KBase model GCF_000011225.1: Benzoate degradation
Organism: Malacoplasma penetrans HF-2
4 reactions and 1 gene.
The model file names no subsystems; reactions are grouped by the subsystem or pathway that their identifiers have in BiGG, VMH, KEGG or MetaCyc, so a group may be only a fragment of its pathway.

1. 4-Carboxymuconolactone carboxy-lyase (rxn02483_c0), EC 4.1.1.44
   H+ + 4-Carboxymuconolactone => CO2 + 3-oxoadipate-enol-lactone  (cytosol)
   Genes: MYPE_RS00970

2. 2-hydroxymuconate-semialdehyde formylhydrolase (rxn01896_c0), EC 3.7.1.9
   Formate + H+ + Oxopent-4-enoate => H2O + 2-Hydroxymuconic semialdehyde  (cytosol)

3. Catechol:oxygen 2,3-oxidoreductase(decyclizing) (rxn00587_c0), EC 1.13.11.2
   H+ + 2-Hydroxymuconic semialdehyde => O2 + Catechol  (cytosol)

4. 4-hydroxybenzoate,NADH:oxygen oxidoreductase (3-hydroxylating) (rxn00960_c0), EC 1.14.13.33
   H2O + NAD + Protocatechuate => NADH + O2 + H+ + 4-Hydroxybenzoate  (cytosol)